One subsystem of AGORA2 Salmonella enterica subsp enterica serovar Enteritidis str 648900 1 16, a genome-scale metabolic model of Salmonella enterica subsp enterica serovar Enteritidis str 648900 1 16, version 2.01: 12 reactions and 22 genes.

1. Alanine Racemase, EC 5.1.1.1
   L-alanine <-> D-alanine  (cytosol)
   Genes: 984222.3.675.peg or 984222.3.2310.peg
   Rhea 20252; KEGG R00401; MetaNetX MNXR95693

2. D-alanine--D-alanine ligase (EC 6.3.2.4)
   2 D-alanine + ATP -> ADP + D-Alanyl-D-alanine + proton + hydrogenphosphate  (cytosol)
   MetaNetX MNXR614

3. D-Amino acid dehydrogenase, EC 1.4.99.1
   D-alanine + Flavin adenine dinucleotide oxidized + Water -> Flavin adenine dinucleotide reduced + Ammonium + Pyruvate  (cytosol)
   Genes: SEEE0116_RS28035
   MetaNetX MNXR82105

4. N-Acetyl-L-Aspartate Amidohydrolase, EC 3.5.1.15
   N-acetyl-L-aspartate(2-) + Water -> Acetate + L-aspartate  (cytosol)
   Genes: WP_000106464.1 or SEEE0116_RS39660
   MetaNetX MNXR101806

5. Argininosuccinate Synthase, EC 6.3.4.5
   L-aspartate + ATP + L-citrulline -> AMP + N(omega)-(L-Arginino)succinate + proton + Diphosphate  (cytosol)
   Genes: 984222.3.4649_23.peg
   Rhea 10935; KEGG R01954; MetaNetX MNXR95949

6. Argininosuccinate Lyase, EC 4.3.2.1
   N(omega)-(L-Arginino)succinate <-> L-arginine + Fumarate  (cytosol)
   Genes: 984222.3.3263_25.peg or 984222.3.3418_26.peg
   Rhea 24023; KEGG R01086; MetaNetX MNXR95948

7. Asparagine Synthase (Glutamine-Hydrolysing), EC 6.3.5.4
   L-aspartate + ATP + L-glutamine + Water -> AMP + L-asparagine + L-glutamate + proton + Diphosphate  (cytosol)
   Genes: 984222.3.2094_11.peg
   Rhea 12231; KEGG R00578; MetaNetX MNXR96059

8. L Aspartate ammonia ligase ADP forming
   L-aspartate + ATP + Ammonium <-> ADP + L-asparagine + proton + hydrogenphosphate  (cytosol)
   Genes: SEEE0116_RS45760 or WP_000442833.1
   MetaNetX MNXR93660

9. L-Asparagine Amidohydrolase / Cyanoamino Acid Metabolism / Nitrogen Metabolism Ec:3.5.1.1 Ec:3.5.1.38
   L-asparagine + Water -> L-aspartate + Ammonium  (cytosol)
   Genes: 984222.3.3186_16.peg or 984222.3.3726_15.peg or 984222.3.4458_15.peg
   MetaNetX MNXR81754

10. asparagine synthetase, EC 6.3.1.1
   L-aspartate + ATP + Ammonium -> AMP + L-asparagine + proton + Diphosphate  (cytosol)
   Genes: 984222.3.3338.peg
   MetaNetX MNXR81756

11. L-aspartase, EC 4.3.1.1
   L-aspartate -> Fumarate + Ammonium  (cytosol)
   Genes: WP_000069440.1 or SEEE0116_RS36045
   Rhea 16604; KEGG R00490; MetaNetX MNXR96099

12. Aspartate Transaminase, EC 2.6.1.1
   2-Oxoglutarate + L-aspartate <-> L-glutamate + Oxaloacetate  (cytosol)
   Genes: 984222.3.1664.peg or 984222.3.3437.peg or 984222.3.3896.peg or 984222.3.4203.peg or 984222.3.88.peg
   Rhea 21827; KEGG R00355; MetaNetX MNXR96079

Subsystem: Alanine and aspartate metabolism